Lactobacillus crispatus 214-1 (Tjmoutinho/Lactobacillus): Glycine, serine and threonine metabolism
Organism: Lactobacillus crispatus
14 reactions and 13 genes.
The model file names no subsystems; reactions are grouped by the subsystem or pathway that their identifiers have in BiGG, VMH, KEGG or MetaCyc, so a group may be only a fragment of its pathway.

1. ATP:L-aspartate 4-phosphotransferase (rxn00337_c), EC 2.7.2.4
   ATP + L-Aspartate <-> ADP + 4-Phospho-L-aspartate  (cytosol)
   Genes: 679188_._3_._peg_._1687 or 679188_._3_._peg_._395

2. L-Aspartate-4-semialdehyde:NADP+ oxidoreductase (phosphorylating) (rxn01643_c), EC 1.2.1.11
   NADPH + H+ + 4-Phospho-L-aspartate -> NADP + Phosphate + L-Aspartate4-semialdehyde  (cytosol)
   Genes: 679188_._3_._peg_._1694 or 679188_._3_._peg_._1694

3. L-Homoserine:NAD+ oxidoreductase (rxn01301_c), EC 1.1.1.3
   NAD + L-Homoserine <-> NADH + H+ + L-Aspartate4-semialdehyde  (cytosol)
   Genes: 679188_._3_._peg_._397 or 679188_._3_._peg_._397

4. L-Homoserine:NADP+ oxidoreductase (rxn01302_c), EC 1.1.1.3
   NADP + L-Homoserine <-> NADPH + H+ + L-Aspartate4-semialdehyde  (cytosol)
   Genes: 679188_._3_._peg_._397 or 679188_._3_._peg_._397

5. ATP:(R)-glycerate 3-phosphotransferase (rxn01102_c), EC 2.7.1.31
   ATP + Glycerate <-> ADP + H+ + 3-Phosphoglycerate  (cytosol)
   Genes: 679188_._3_._peg_._712 or 679188_._3_._peg_._974

6. 5,10-Methylenetetrahydrofolate:glycine hydroxymethyltransferase (rxn00692_c), EC 2.1.2.1
   H2O + Glycine + 5-10-Methylenetetrahydrofolate <-> L-Serine + Tetrahydrofolate  (cytosol)
   Genes: 679188_._3_._peg_._451

7. D-Glycerate:NADP+ 2-oxidoreductase (rxn01013_c), EC 1.1.1.79, 1.1.1.81
   NADP + Glycerate <-> NADPH + H+ + Hydroxypyruvate  (cytosol)
   Genes: 679188_._3_._peg_._1245 or 679188_._3_._peg_._1245

8. D-Glycerate:NAD+ 2-oxidoreductase (rxn01011_c), EC 1.1.1.26, 1.1.1.29, 1.1.1.81
   NAD + Glycerate <-> NADH + H+ + Hydroxypyruvate  (cytosol)
   Genes: 679188_._3_._peg_._1245 or 679188_._3_._peg_._1245 or 679188_._3_._peg_._1245

9. ATP:L-homoserine O-phosphotransferase (rxn01300_c), EC 2.7.1.39
   ATP + L-Homoserine <-> ADP + H+ + O-Phospho-L-homoserine  (cytosol)
   Genes: 679188_._3_._peg_._398

10. O-phospho-L-homoserine phosphate-lyase (adding water;L-threonine-forming) (rxn01069_c), EC 4.2.3.1, 4.2.99.2
   H2O + O-Phospho-L-homoserine -> Phosphate + L-Threonine  (cytosol)
   Genes: 679188_._3_._peg_._396

11. rxn12191 (rxn12191_c), EC 1.1.1.-, 1.1.1.1
   NADP + Choline <-> NADPH + H+ + Betaine aldehyde  (cytosol)
   Genes: 679188_._3_._peg_._1031 or 679188_._3_._peg_._32 or 679188_._3_._peg_._600

12. choline dehydrogenase (rxn10770_c), EC 1.1.1.1
   NAD + Choline <-> NADH + H+ + Betaine aldehyde  (cytosol)
   Genes: 679188_._3_._peg_._1031 or 679188_._3_._peg_._32 or 679188_._3_._peg_._600

13. (R)-1-Aminopropan-2-ol:NAD+ oxidoreductase (rxn02667_c), EC 1.1.1.75
   NAD + 1-Aminopropan-2-ol -> NADH + H+ + Aminoacetone  (cytosol)

14. Aminoacetone:oxygen oxidoreductase(deaminating)(flavin-containing) (rxn01833_c), EC 1.4.3.21, 1.4.3.4
   H2O + O2 + Aminoacetone -> NH3 + H2O2 + 2-Oxopropanal  (cytosol)

Genes: 679188_._3_._peg_._1687, 679188_._3_._peg_._395, 679188_._3_._peg_._712, 679188_._3_._peg_._974, 679188_._3_._peg_._451, 679188_._3_._peg_._397, 679188_._3_._peg_._1694, 679188_._3_._peg_._1245, 679188_._3_._peg_._398, 679188_._3_._peg_._1031, 679188_._3_._peg_._32, 679188_._3_._peg_._600, 679188_._3_._peg_._396